Cardiolipin Biosynthesis CL(14:0/14:0/18:2(9Z,11Z)/23:0) (SMP0198949)

Organism: Homo sapiens
Category: Metabolic

Description
Cardiolipin (CL) is an important component of the inner mitochondrial membrane where it constitutes about 20% of the total lipid composition. It is essential for the optimal function of numerous enzymes that are involved in mitochondrial energy metabolism (Wikipedia). Cardiolipin biosynthesis occurs mainly in the mitochondria, but there also exists an alternative synthesis route for CDP-diacylglycerol that takes place in the endoplasmic reticulum. This second route may supplement this pathway. All membrane-localized enzymes are coloured dark green in the image. First, dihydroxyacetone phosphate (or glycerone phosphate) from glycolysis is used by the cytosolic enzyme glycerol-3-phosphate dehydrogenase [NAD(+)] to synthesize sn-glycerol 3-phosphate. Second, the mitochondrial outer membrane enzyme glycerol-3-phosphate acyltransferase esterifies an acyl-group to the sn-1 position of sn-glycerol 3-phosphate to form 1-acyl-sn-glycerol 3-phosphate (lysophosphatidic acid or LPA). Third, the enzyme 1-acyl-sn-glycerol-3-phosphate acyltransferase converts LPA into phosphatidic acid (PA or 1,2-diacyl-sn-glycerol 3-phosphate) by esterifying an acyl-group to the sn-2 position of the glycerol backbone. PA is then transferred to the inner mitochondrial membrane to continue cardiolipin synthesis. Fourth, magnesium-dependent phosphatidate cytidylyltransferase catalyzes the conversion of PA into CDP-diacylglycerol. Fifth, CDP-diacylglycerol--glycerol-3-phosphate 3-phosphatidyltransferase synthesizes phosphatidylglycerophosphate (PGP). Sixth, phosphatidylglycerophosphatase and protein-tyrosine phosphatase dephosphorylates PGP to form phosphatidylglycerol (PG). Last, cardiolipin synthase catalyzes the synthesis of cardiolipin by transferring a phosphatidyl group from a second CDP-diacylglycerol to PG. It requires a divalent metal cation cofactor.

References
PMID 16678169, PMID 21173190, PMID 22409430, PMID 18238778, PMID 24549054, PMID 7772607, PMID 14702039, PMID 17974005